One subsystem of Path2Models BMID000000141604, a genome-scale metabolic model of Salinispora tropica (strain ATCC BAA-916 / DSM 44818 / CNB-440): 2 reactions and 1 gene.
The model assigns no subsystems; reactions are grouped by the KEGG pathway of their KEGG reaction, so a group may be only a fragment of its pathway. Arrows are two-way because the pipeline did not curate directions.

- H2O + 4-Fluoromuconolactone <=> 2 H(+) + maleylacetate + fluoride in the intracellular. 4-fluoromuconolactone lactonohydrolase (EC 3.1.1.45), encoded by STROP_RS04550 [Strop_0898]. KEGG R08121.
- H2O + 5-Fluoromuconolactone <=> 2 H(+) + maleylacetate + fluoride in the intracellular. 5-fluoromuconolactone lactonohydrolase (EC 3.1.1.45), encoded by STROP_RS04550 [Strop_0898]. KEGG R08120.

Subsystem: Fluorobenzoate degradation